Vitamin B6 metabolism in Cutibacterium acnes HL078PA1
Subsystem of AGORA2 Cutibacterium acnes HL078PA1, a genome-scale metabolic model of Cutibacterium acnes HL078PA1, version 2.01. It holds 10 reactions and 13 genes.

- D-Erythrose 4-phosphate + H2O + NAD+ <=> 4-Phospho-D-erythronate + 2 H+ + NADH in the cytosol. Erythrose 4-phosphate dehydrogenase (EC 1.2.1.72), encoded by 765071.3.2001.peg.
- 4-Phospho-D-erythronate + NAD+ <=> H+ + NADH + 2-Oxo-3-hydroxy-4-phosphobutanoate in the cytosol. Erythronate 4-phosphate (4per) dehydrogenase (EC 1.1.1.290), encoded by 765071.3.1031_4.peg or 765071.3.1537_4.peg.
- L-glutamate + 2-Oxo-3-hydroxy-4-phosphobutanoate <=> 2-Oxoglutarate + O-Phospho-4-hydroxy-L-threonine in the cytosol. O-Phospho-4-hydroxy-L-threonine:2-oxoglutarate aminotransferase (EC 2.6.1.52), encoded by 765071.3.334.peg.
- H2O + O-Phospho-4-hydroxy-L-threonine => 4-Hydroxy-L-threonine + phosphate in the cytosol. 4-Hydroxy-L-threonine synthase (EC 4.2.3.1), encoded by WP_002518907.1 or HMPREF9569_RS04510.
- Glyceraldehyde 3-phosphate + L-glutamine + D-ribulose 5-phosphate(2-) => L-glutamate + 3 H2O + H+ + phosphate + Pyridoxal 5-phosphate in the cytosol. Pyridoxine biosynthesis glutamine amidotransferase (EC 2.4.2.-), encoded by HMPREF9569_RS03085 or HMPREF9569_RS03080.
- ATP + Pyridoxamine => ADP + H+ + Pyridoxamine 5-phosphate in the cytosol. Pyridoxamine Kinase (EC 2.7.1.35), encoded by (HMPREF9569_RS04370 or WP_002520548.1) or (WP_002517688.1 or HMPREF9569_RS04505).
- H2O + O2 + Pyridoxamine 5-phosphate => Hydrogen peroxide + Ammonium + Pyridoxal 5-phosphate in the cytosol. Pyridoxamine 5-Phosphate Oxidase (EC 1.4.3.5), encoded by WP_002514275.1.
- ATP + Pyridoxal => ADP + H+ + Pyridoxal 5-phosphate in the cytosol. Pyridoxal Kinase (EC 2.7.1.35), encoded by (WP_002520548.1 or HMPREF9569_RS04370) or (WP_002517688.1 or HMPREF9569_RS04505).
- ATP + Pyridoxine => ADP + H+ + Pyridoxine 5-phosphate in the cytosol. Pyridoxine Kinase (EC 2.7.1.35), encoded by (HMPREF9569_RS04370 or WP_002520548.1) or (HMPREF9569_RS04505 or WP_002517688.1).
- NAD+ + Pyridoxine 5-phosphate => H+ + NADH + Pyridoxal 5-phosphate in the cytosol. pyridoxine 5-phosphate oxidase (anaerboic (EC 1.4.3.5), no gene assigned.